SRR9205944.asm1 (Gibbons-Lab/2021_microbiome_course_data): Citric Acid Cycle
Organism: an organism or community that the file does not name
16 reactions and 21 genes.
The model file names no subsystems; reactions are grouped by the subsystem or pathway that their identifiers have in BiGG, VMH, KEGG or MetaCyc, so a group may be only a fragment of its pathway.

reaction | equation | compartment | EC | gene rule | PMID
Oxoglutarate dehydrogenase (dihydrolipoamide S-succinyltransferase) | CoA + S Succinyldihydrolipoamide -> Dihydrolipoamide + Succinyl-CoA | cytosol | 2.3.1.61 | k141_22_29 | -
Succinyl-CoA synthetase (ADP-forming) | ATP + CoA + Succinate <-> ADP + Phosphate + Succinyl-CoA | cytosol | 6.2.1.5 | k141_86_24 or (k141_36_289 and k141_36_290) | -
FRD | FADH2 + Fumarate -> FAD + Succinate | cytosol | 1.3.5.1 | k141_86_15 | -
Fumarate reductase | Fumarate + Menaquinol 8 -> Menaquinone 8 + Succinate | cytosol | - | k141_86_15 | -
Fumarate reductase | 2-Demethylmenaquinol 8 + Fumarate -> 2-Demethylmenaquinone 8 + Succinate | cytosol | 1.3.99.1 | k141_86_15 | -
Fumarase | Fumarate + H2O <-> L-Malate | cytosol | 4.2.1.2 | k141_3_118 or k141_55_8 | -
Malate dehydrogenase | L-Malate + NAD+ <-> H+ + NADH + Oxaloacetate | cytosol | 1.1.1.299, 1.1.1.37 | k141_41_253 | -
Citrate synthase | Acetyl-CoA + H2O + Oxaloacetate -> Citrate + CoA + H+ | cytosol | 2.3.3.1, 2.3.3.16, 2.3.3.3 | k141_131_235 | -
Aconitate hydratase | Citrate <-> Isocitrate | cytosol | 4.2.1.3 | k141_131_237 or (k141_26_56 and k141_26_57) | -
Aconitase (half-reaction B, Isocitrate hydro-lyase) | Cis-Aconitate + H2O <-> Isocitrate | cytosol | 4.2.1.3 | k141_131_237 | -
Isocitrate dehydrogenase (NADP) | Isocitrate + NADP+ <-> 2-Oxoglutarate + CO2 + NADPH | cytosol | 1.1.1.42 | k141_131_236 | -
2-Oxogluterate dehydrogenase | 2-Oxoglutarate + CoA + NAD+ -> CO2 + NADH + Succinyl-CoA | cytosol | 1.2.1.52, 1.2.4.2, 1.8.1.4, 2.3.1.61 | k141_117_30 or k141_86_17 or (k141_22_27 and k141_22_29) or (k141_22_29 and k141_86_17) | -
MNXR84838 | 2-Oxoglutarate + CoA + 2 Oxidized ferredoxin -> CO2 + 2 Reduced ferredoxin + H+ + Succinyl-CoA | cytosol | - | k141_89_78 and k141_89_79 | -
2 oxoglutarate decarboxylase | 2-Oxoglutarate + H+ -> CO2 + Succinic semialdehyde | cytosol | 4.1.1.71 | k141_101_21 or k141_26_18 | -
Aconitase (half-reaction A, Citrate hydro-lyase) | Citrate <-> Cis-Aconitate + H2O | cytosol | 4.2.1.3 | k141_131_237 | -
Succinate dehydrogenase | FADH2 + Fumarate -> FAD + Succinate | cytosol | 1.3.5.1 | k141_47_4 or k141_86_15 | -

Genes: k141_131_237, k141_26_56, k141_26_57, k141_117_30, k141_86_17, k141_22_27, k141_22_29, k141_131_235, k141_86_15, k141_3_118, k141_55_8, k141_131_236, k141_89_78, k141_89_79, k141_41_253, k141_101_21, k141_26_18, k141_47_4, k141_86_24, k141_36_289, k141_36_290